Nucleotide metabolism - Corynebacterium massiliense
KEGG pathway cmas01232
Organism: Corynebacterium massiliense (Prokaryotes > Bacteria > Actinomycetota > Corynebacterium)
The steps and any description are KEGG's general ones. This genome's genes are matched to them by orthology.
Class: Pathway map

Deoxyribonucleotide biosynthesis, ADP/GDP/CDP/UDP => dATP/dGTP/dCTP/dUTP (module M00053, complete in this genome)
Step 1: ADP => dADP. dADP + Thioredoxin disulfide + H2O <=> Thioredoxin + ADP (R02017, EC 1.17.4.1). Catalysed by ribonucleoside-diphosphate reductase alpha chain: nrdE1 (CMASS_01935), nrdE2 (CMASS_08435); ribonucleoside-diphosphate reductase beta chain: nrdF1 (CMASS_01940), nrdF2 (CMASS_08425).
Step 2: dADP <=> dATP. ATP + dADP <=> ADP + dATP (R01137, EC 2.7.4.6). Catalysed by nucleoside-diphosphate kinase: ndk (CMASS_07915).
Step 3: New starting compound: GDP => dGDP. dGDP + Thioredoxin disulfide + H2O <=> GDP + Thioredoxin (R02019, EC 1.17.4.1). Catalysed by ribonucleoside-diphosphate reductase alpha chain: nrdE1, nrdE2; ribonucleoside-diphosphate reductase beta chain: nrdF1, nrdF2.
Step 4: dGDP <=> dGTP. ATP + dGDP <=> ADP + dGTP (R01857, EC 2.7.4.6). Catalysed by nucleoside-diphosphate kinase: ndk.
Step 5: New starting compound: CDP => dCDP. dCDP + Thioredoxin disulfide + H2O <=> Thioredoxin + CDP (R02024, EC 1.17.4.1). Catalysed by ribonucleoside-diphosphate reductase alpha chain: nrdE1, nrdE2; ribonucleoside-diphosphate reductase beta chain: nrdF1, nrdF2.
Step 6: dCDP <=> dCTP. ATP + dCDP <=> ADP + dCTP (R02326, EC 2.7.4.6). Catalysed by nucleoside-diphosphate kinase: ndk.
Step 7: New starting compound: UDP <=> dUDP. dUDP + Thioredoxin disulfide + H2O <=> Thioredoxin + UDP (R02018, EC 1.17.4.1). Catalysed by ribonucleoside-diphosphate reductase alpha chain: nrdE1, nrdE2; ribonucleoside-diphosphate reductase beta chain: nrdF1, nrdF2.
Step 8: dUDP <=> dUTP. ATP + dUDP <=> ADP + dUTP (R02331, EC 2.7.4.6). Catalysed by nucleoside-diphosphate kinase: ndk.

Pyrimidine deoxyribonucleotide biosynthesis, UDP => dTTP (module M00938, complete in this genome)
Step 1: UDP <=> dUDP. Reaction R02018 (nrdE1, nrdE2, nrdF1, nrdF2), as in step 7 of module M00053.
Step 2: dUDP <=> dUTP. Reaction R02331 (ndk), as in step 8 of module M00053.
Step 3: dUTP => dUMP. dUTP + H2O <=> dUMP + Diphosphate (R02100, EC 3.6.1.23). Catalysed by dUTP diphosphatase: dut (CMASS_06065).
Step 4: dUMP => dTMP. dUMP + 5,10-Methylenetetrahydrofolate <=> Dihydrofolate + dTMP (R02101, EC 2.1.1.45). Catalysed by thymidylate synthase: thyA (CMASS_03185). Alternatively: 5,10-Methylenetetrahydrofolate + dUMP + NADPH + H+ <=> Tetrahydrofolate + dTMP + NADP+ (R06613, EC 2.1.1.148). Catalysed by thymidylate synthase (FAD): thyX (CMASS_06400).
Step 5: dTMP => dTDP. ATP + dTMP <=> ADP + dTDP (R02094, EC 2.7.4.9). Catalysed by dTMP kinase: tmk (CMASS_02665).
Step 6: dTDP <=> dTTP. ATP + dTDP <=> ADP + dTTP (R02093, EC 2.7.4.6). Catalysed by nucleoside-diphosphate kinase: ndk.

Guanine ribonucleotide biosynthesis, IMP => GDP,GTP (module M00050, complete in this genome)
Step 1: IMP => Xanthosine 5'-phosphate. IMP + NAD+ + H2O <=> Xanthosine 5'-phosphate + NADH + H+ (R01130, EC 1.1.1.205). Catalysed by IMP dehydrogenase: guaB (CMASS_02100), CMASS_02105.
Step 2: Xanthosine 5'-phosphate => GMP. ATP + Xanthosine 5'-phosphate + Ammonia <=> AMP + Diphosphate + GMP (R01230, EC 6.3.5.2). Catalysed by GMP synthase (glutamine-hydrolysing): guaA (CMASS_02115). Alternatively: ATP + Xanthosine 5'-phosphate + L-Glutamine + H2O <=> AMP + Diphosphate + GMP + L-Glutamate (R01231, EC 6.3.5.2). Catalysed by GMP synthase (glutamine-hydrolysing): guaA.
Step 3: GMP <=> GDP. ATP + GMP <=> ADP + GDP (R00332, EC 2.7.4.8). Catalysed by guanylate kinase: gmk (CMASS_05705).
Step 4: GDP <=> GTP. ATP + GDP <=> ADP + GTP (R00330, EC 2.7.4.6). Catalysed by nucleoside-diphosphate kinase: ndk.

Adenine ribonucleotide biosynthesis, IMP => ADP,ATP (module M00049, complete in this genome)
Step 1: IMP => N6-(1,2-Dicarboxyethyl)-AMP. GTP + IMP + L-Aspartate <=> GDP + Orthophosphate + N6-(1,2-Dicarboxyethyl)-AMP (R01135, EC 6.3.4.4). Catalysed by adenylosuccinate synthase: purA (CMASS_09345).
Step 2: N6-(1,2-Dicarboxyethyl)-AMP => AMP. N6-(1,2-Dicarboxyethyl)-AMP <=> Fumarate + AMP (R01083, EC 4.3.2.2). Catalysed by adenylosuccinate lyase: purB (CMASS_08735).
Step 3: AMP <=> ADP. ATP + AMP <=> 2 ADP (R00127, EC 2.7.4.3). Catalysed by adenylate kinase: adk (CMASS_01825).
Step 4: ADP <=> ATP. ATP + NDP <=> ADP + Nucleoside triphosphate (R00331, EC 2.7.4.6). Catalysed by nucleoside-diphosphate kinase: ndk.

Adenine ribonucleotide degradation, AMP => Urate (module M00958, partly present)
Step 1: AMP => IMP. Reaction R00181. No gene is listed for this step.
Step 2: IMP => Inosine. IMP + H2O <=> Inosine + Orthophosphate (R01126, EC 3.1.3.5). Catalysed by 5'-nucleotidase: yhcR (CMASS_05865).
Step 3: From the substrate of step 1: AMP => Adenosine. AMP + H2O <=> Adenosine + Orthophosphate (R00183, EC 3.1.3.5). Catalysed by 5'-nucleotidase: yhcR.
Step 4: Adenosine => Inosine. Adenosine + H2O <=> Inosine + Ammonia (R01560, EC 3.5.4.4). Catalysed by adenosine deaminase: CMASS_02300; purine-nucleoside/S-methyl-5'-thioadenosine phosphorylase / adenosine deaminase: yfiH (CMASS_07035).
Step 5: Inosine <=> Hypoxanthine. Inosine + Orthophosphate <=> Hypoxanthine + alpha-D-Ribose 1-phosphate (R01863, EC 2.4.2.1). Catalysed by purine-nucleoside phosphorylase: deoD (CMASS_00855); purine-nucleoside/S-methyl-5'-thioadenosine phosphorylase / adenosine deaminase: yfiH.
Step 6: Hypoxanthine => Xanthine. Reaction R01768 or R01769. No gene is listed for this step.
Step 7: Xanthine => Urate. Reaction R02103 or R02107. No gene is listed for this step.

Pyrimidine ribonucleotide biosynthesis, UMP => UDP/UTP,CDP/CTP (module M00052, partly present)
Step 1: UMP <=> UDP. ATP + UMP <=> ADP + UDP (R00158, EC 2.7.4.22). Catalysed by uridylate kinase: pyrH (CMASS_06600).
Step 2: UDP <=> UTP. ATP + UDP <=> ADP + UTP (R00156, EC 2.7.4.6). Catalysed by nucleoside-diphosphate kinase: ndk.
Step 3: UTP => CTP. Reaction R00571 or R00573. No gene is listed for this step.
Step 4: CTP <=> CDP. ATP + CDP <=> ADP + CTP (R00570, EC 2.7.4.6). Catalysed by nucleoside-diphosphate kinase: ndk.

Guanine ribonucleotide degradation, GMP => Urate (module M00959, partly present)
Step 1: GMP => Guanosine. GMP + H2O <=> Guanosine + Orthophosphate (R01227, EC 3.1.3.5). Catalysed by 5'-nucleotidase: yhcR.
Step 2: Guanosine <=> Guanine. Guanosine + Orthophosphate <=> Guanine + alpha-D-Ribose 1-phosphate (R02147, EC 2.4.2.1). Catalysed by purine-nucleoside phosphorylase: deoD; purine-nucleoside/S-methyl-5'-thioadenosine phosphorylase / adenosine deaminase: yfiH.
Step 3: Guanine => Xanthine. Reaction R01676. No gene is listed for this step.
Step 4: Xanthine => Urate. Reaction R02103 or R02107. No gene is listed for this step.

Further reactions
- AMP => Adenine. AMP + H2O <=> Adenine + D-Ribose 5-phosphate (R00182, EC 3.2.2.4). Catalysed by AMP nucleosidase: amn (CMASS_00385).
- Adenine <=> AMP. AMP + Diphosphate <=> Adenine + 5-Phospho-alpha-D-ribose 1-diphosphate (R00190, EC 2.4.2.7). Catalysed by adenine phosphoribosyltransferase: apt (CMASS_05875).
- Hypoxanthine => IMP. IMP + Diphosphate <=> Hypoxanthine + 5-Phospho-alpha-D-ribose 1-diphosphate (R01132, EC 2.4.2.8). Catalysed by hypoxanthine phosphoribosyltransferase: hpt (CMASS_09095).
- dGTP => Deoxyguanosine. dGTP + H2O <=> Deoxyguanosine + Triphosphate (R01856, EC 3.1.5.1). Catalysed by dGTPase: dgt (CMASS_07575).
- dGMP => Deoxyguanosine. dGMP + H2O <=> Deoxyguanosine + Orthophosphate (R01968, EC 3.1.3.5). Catalysed by 5'-nucleotidase: yhcR.
- Deoxyguanosine <=> Guanine. Deoxyguanosine + Orthophosphate <=> Guanine + 2-Deoxy-D-ribose 1-phosphate (R01969, EC 2.4.2.1). Catalysed by purine-nucleoside phosphorylase: deoD.
- Guanine => GMP. GMP + Diphosphate <=> Guanine + 5-Phospho-alpha-D-ribose 1-diphosphate (R01229, EC 2.4.2.8). Catalysed by hypoxanthine phosphoribosyltransferase: hpt.
- dGMP <=> dGDP. ATP + dGMP <=> ADP + dGDP (R02090, EC 2.7.4.8). Catalysed by guanylate kinase: gmk.
- Uracil => UMP. UMP + Diphosphate <=> Uracil + 5-Phospho-alpha-D-ribose 1-diphosphate (R00966, EC 2.4.2.9). Catalysed by uracil phosphoribosyltransferase: upp (CMASS_02320); pyrimidine operon attenuation protein / uracil phosphoribosyltransferase: pyrR (CMASS_08950).
- UMP => Uridine. UMP + H2O <=> Uridine + Orthophosphate (R00963, EC 3.1.3.5). Catalysed by 5'-nucleotidase: yhcR.
- CMP => Cytidine. CMP + H2O <=> Cytidine + Orthophosphate (R00511, EC 3.1.3.5). Catalysed by 5'-nucleotidase: yhcR.
- CMP <=> CDP. ATP + CMP <=> ADP + CDP (R00512, EC 2.7.4.25). Catalysed by CMP/dCMP kinase: cmk (CMASS_05110).
- dUMP => dUDP. ATP + dUMP <=> ADP + dUDP (R02098, EC 2.7.4.9). Catalysed by dTMP kinase: tmk.
- dUMP => Deoxyuridine. dUMP + H2O <=> Deoxyuridine + Orthophosphate (R02102, EC 3.1.3.5). Catalysed by 5'-nucleotidase: yhcR.
- dCMP => Deoxycytidine. dCMP + H2O <=> Deoxycytidine + Orthophosphate (R01664, EC 3.1.3.5). Catalysed by 5'-nucleotidase: yhcR.
- dCMP <=> dCDP. ATP + dCMP <=> ADP + dCDP (R01665, EC 2.7.4.25). Catalysed by CMP/dCMP kinase: cmk.
- dCTP => dUTP. dCTP + H2O <=> dUTP + Ammonia (R02325, EC 3.5.4.13). Catalysed by dCTP deaminase: dcd (CMASS_09545).
- dTMP => Thymidine. dTMP + H2O <=> Thymidine + Orthophosphate (R01569, EC 3.1.3.5). Catalysed by 5'-nucleotidase: yhcR.
- dTTP => dTMP. dTTP + H2O <=> dTMP + Diphosphate (R11323, EC 3.6.1.-). Catalysed by nucleoside triphosphate pyrophosphatase: maf (CMASS_02390).
- Inosine => Hypoxanthine. Inosine + H2O <=> Hypoxanthine + D-Ribose (R01770, EC 3.2.2.1). Catalysed by purine nucleosidase: rihB (CMASS_05485).
- Adenosine => Adenine. Adenosine + H2O <=> Adenine + D-Ribose (R01245, EC 3.2.2.1). Catalysed by purine nucleosidase: rihB.
- Adenosine <=> Adenine. Adenosine + Orthophosphate <=> Adenine + alpha-D-Ribose 1-phosphate (R01561, EC 2.4.2.1). Catalysed by purine-nucleoside phosphorylase: deoD; purine-nucleoside/S-methyl-5'-thioadenosine phosphorylase / adenosine deaminase: yfiH.
- Xanthine => Xanthosine 5'-phosphate. Xanthosine 5'-phosphate + Diphosphate <=> Xanthine + 5-Phospho-alpha-D-ribose 1-diphosphate (R02142, EC 2.4.2.8). Catalysed by hypoxanthine phosphoribosyltransferase: hpt.
- Xanthosine 5'-phosphate => Xanthosine. Xanthosine 5'-phosphate + H2O <=> Xanthosine + Orthophosphate (R02719, EC 3.1.3.5). Catalysed by 5'-nucleotidase: yhcR.
- Xanthosine => Xanthine. Xanthosine + H2O <=> Xanthine + D-Ribose (R02143, EC 3.2.2.1). Catalysed by purine nucleosidase: rihB.
- Xanthosine <=> Xanthine. Xanthosine + Orthophosphate <=> Xanthine + alpha-D-Ribose 1-phosphate (R02297, EC 2.4.2.1). Catalysed by purine-nucleoside phosphorylase: deoD.
- UTP => UMP. UTP + H2O <=> UMP + Diphosphate (R00662, EC 3.6.1.-). Catalysed by nucleoside triphosphate pyrophosphatase: maf.
- CTP => CMP. CTP + H2O <=> CMP + Diphosphate (R00515, EC 3.6.1.-). Catalysed by nucleoside triphosphate pyrophosphatase: maf.
- Guanosine => Guanine. Guanosine + H2O <=> Guanine + D-Ribose (R01677, EC 3.2.2.1). Catalysed by purine nucleosidase: rihB.
- XTP => Xanthosine 5'-phosphate. XTP + H2O <=> Xanthosine 5'-phosphate + Diphosphate (R02720, EC 3.6.1.66). Catalysed by XTP/dITP diphosphohydrolase: CMASS_08370.
- dIDP <=> dITP. ATP + dIDP <=> ADP + dITP (R03530, EC 2.7.4.6). Catalysed by nucleoside-diphosphate kinase: ndk.
- dITP => 2'-Deoxyinosine 5'-phosphate. dITP + H2O <=> 2'-Deoxyinosine 5'-phosphate + Diphosphate (R03531, EC 3.6.1.66). Catalysed by XTP/dITP diphosphohydrolase: CMASS_08370.
- 2'-Deoxyinosine 5'-phosphate => Deoxyinosine. 2'-Deoxyinosine 5'-phosphate + H2O <=> Deoxyinosine + Orthophosphate (R12958, EC 3.1.3.5). Catalysed by 5'-nucleotidase: yhcR.
- Deoxyinosine <=> Hypoxanthine. Deoxyinosine + Orthophosphate <=> Hypoxanthine + 2-Deoxy-D-ribose 1-phosphate (R02748, EC 2.4.2.1). Catalysed by purine-nucleoside phosphorylase: deoD.
- IDP <=> ITP. ATP + IDP <=> ADP + ITP (R00722, EC 2.7.4.6). Catalysed by nucleoside-diphosphate kinase: ndk.
- dAMP <=> dADP. ATP + dAMP <=> ADP + dADP (R01547, EC 2.7.4.3). Catalysed by adenylate kinase: adk.
- dAMP => Deoxyadenosine. dAMP + H2O <=> Deoxyadenosine + Orthophosphate (R02088, EC 3.1.3.5). Catalysed by 5'-nucleotidase: yhcR.
- Deoxyadenosine => Deoxyinosine. Deoxyadenosine + H2O <=> Deoxyinosine + Ammonia (R02556, EC 3.5.4.4). Catalysed by adenosine deaminase: CMASS_02300.
- Deoxyadenosine <=> Adenine. Deoxyadenosine + Orthophosphate <=> Adenine + 2-Deoxy-D-ribose 1-phosphate (R02557, EC 2.4.2.1). Catalysed by purine-nucleoside phosphorylase: deoD.

Modules complete in this genome
- Adenine ribonucleotide biosynthesis, IMP => ADP,ATP (M00049)
- Guanine ribonucleotide biosynthesis, IMP => GDP,GTP (M00050)
- Deoxyribonucleotide biosynthesis, ADP/GDP/CDP/UDP => dATP/dGTP/dCTP/dUTP (M00053)
- Pyrimidine deoxyribonucleotide biosynthesis, UDP => dTTP (M00938)
